Pyrimidine metabolism in Clostridium botulinum
Subsystem of 1491.662 (emmamglass/PATHGENN), a genome-scale metabolic model of Clostridium botulinum. It holds 71 reactions and 69 genes.
The model file names no subsystems; reactions are grouped by the subsystem or pathway that their identifiers have in BiGG, VMH, KEGG or MetaCyc, so a group may be only a fragment of its pathway.
Identifiers like cby:CLM_2002 are KEGG genes, often of other species, which seem to stand in for this genome's matching genes.

reaction | equation | compartment | EC | gene rule | PMID
CARBPSYN-RXN | L-Glutamine + H2O + 2 ATP + H2CO3 → Carbamoylphosphate + 2 ADP + Phosphate + L-Glutamate + 2 H+ | cytosol | 6.3.5.5 | cby:CLM_2002 or cby:CLM_2001 or cbo:CBO2723 or haxi:HAALTHF_04080n | -
ASPCARBTRANS-RXN | L-Aspartate + Carbamoylphosphate → N-Carbamoyl-L-aspartate + Phosphate + H+ | cytosol | 2.1.3.2 | cbo:CBO3241 or cbo:CBO3240 or smag:AN936_04810 | -
Dihydroorotase | H+ + N-Carbamoyl-L-aspartate ⇌ H2O + S-Dihydroorotate | cytosol | 3.5.2.3 | cbo:CBO3239 | -
(S)-Dihydroorotate:Nad+ Oxidoreductase | S-Dihydroorotate + NAD ⇌ Orotate + NADH + H+ | cytosol | 1.3.1.14, 1.3.3.2 | tsu:Tresu_2513 or cby:CLM_3648 or abut:Ami103574_10045 | -
OPRT | Orotidylic acid + PPi + H+ ⇌ PRPP + Orotate | cytosol | 2.4.2.10 | cby:CLM_3647 | -
UMP diphosphorylase | Uracil + PRPP → UMP + PPi + H+ | cytosol | 2.4.2.9 | cbo:CBO0145 or cbo:CBO1478 or cbi:CLJ_B3048 | -
Rxnqt-4150 | H2O + UMP → Uridine + Phosphate | cytosol | 3.1.3.5 | cby:CLM_0283 or tco:Theco_3574 or tki:TKV_c02870 or pib:BBD41_29180 | -
Uridine:Phosphate Alpha-D-Ribosyltransferase | Phosphate + Uridine ⇌ Ribose 1-phosphate + Uracil | cytosol | 2.4.2.2, 2.4.2.3 | cby:CLM_2024 or cby:CLM_3593 | -
deoxyuridine:orthophosphate 2-deoxy-D-ribosyltransferase | Phosphate + Deoxyuridine ⇌ Uracil + deoxyribose-1-phosphate | cytosol | 2.4.2.1, 2.4.2.23, 2.4.2.3 | cby:CLM_2024 or cby:CLM_2025 | -
5-ribosyluracil 5-phosphate synthetase | Uracil + ribose-5-phosphate ⇌ Pseudouridine 5'-phosphate + H2O | cytosol | 3.2.-.-, 4.2.1.70 | cby:CLM_1320 | -
ATP:pseudouridine 5'-phosphotransferase | Pseudouridine + ATP ⇌ ADP + H+ + Pseudouridine 5'-phosphate | cytosol | 2.7.1.83 | cbf:CLI_1250 or cby:CLM_1929 | -
Uracil,Fmnh2:Oxygen Oxidoreductase (Uracil Hydroxylating, Ring-Opening) | O2 + Uracil + FMNH2 → (2Z)-3-(carbamoylamino)prop-2-eneperoxoic acid + FMN | cytosol | 1.14.99.46 | pmk:MDS_4192 or alw:FOB21_00670 | -
(Z)-3-ureidoacrylate-peracid amidohydrolase | H2O + (2Z)-3-(carbamoylamino)prop-2-eneperoxoic acid ⇌ (2Z)-3-aminoprop-2-eneperoxoic acid + H+ + Carbamate | cytosol | 3.5.1.-, 3.5.1.110 | pud:G9Q38_00435 | -
5,6-Dihydrouracil:NAD+ oxidoreductase | NAD + Hydrouracil ⇌ NADH + H+ + Uracil | cytosol | 1.3.1.1 | cby:CLM_3182 or cbi:CLJ_B3047 | -
Thymidine:Phosphate Deoxy-Alpha-D-Ribosyltransferase | Phosphate + Thymidine ⇌ deoxyribose-1-phosphate + Thymine | cytosol | 2.4.2.2, 2.4.2.4 | cby:CLM_2024 or cby:CLM_3593 | -
5-Methylcytosine aminohydrolase | 5-Methylcytosine + H2O + H+ ⇌ Thymine + NH3 | cytosol | 3.5.4.1 | loki:Lokiarch_40350 or nma:NMA1129 or cbf:CLI_2125 | -
5,6-Dihydrothymine:NAD+ oxidoreductase | Dihydrothymine + NAD ⇌ NADH + H+ + Thymine | cytosol | 1.3.1.1 | cby:CLM_3182 or cbi:CLJ_B3047 | -
Cytidine:orthophosphate alpha-D-ribosyltransferase | Cytosine + Ribose 1-phosphate → Phosphate + Cytidine | cytosol | 2.4.2.2 | cby:CLM_2024 or cby:CLM_3593 | -
Cytidine Deaminase | H2O + H+ + Cytidine ⇌ NH3 + Uridine | cytosol | 3.5.4.5 | cbo:CBO2947 or cba:CLB_0296 or cby:CLM_3820 | -
ITP:uridine 5'-phosphotransferase | ITP + Uridine ⇌ H+ + IDP + UMP | cytosol | 2.7.1.48 | cbl:CLK_1939 or cbi:CLJ_B0243 | -
ITP:cytidine 5'-phosphotransferase | ITP + Cytidine ⇌ CMP + H+ + IDP | cytosol | 2.7.1.48 | cbl:CLK_1939 or cbi:CLJ_B0243 | -
Ump Kinase | ATP + H+ + UMP ⇌ UDP + ADP | cytosol | 2.7.4.14, 2.7.4.22, 2.7.4.4 | cbo:CBO1808 or cbo:CBO2433 | -
dUTP:uridine 5'-phosphotransferase | Uridine + dUTP ⇌ H+ + UMP + dUDP | cytosol | 2.7.1.48 | cbl:CLK_1939 or cbi:CLJ_B0243 | -
dGTP:uridine 5'-phosphotransferase | dGTP + Uridine ⇌ H+ + UMP + dGDP | cytosol | 2.7.1.48 | cbl:CLK_1939 or cbi:CLJ_B0243 | -
GTP:uridine 5'-phosphotransferase | GTP + Uridine ⇌ GDP + H+ + UMP | cytosol | 2.7.1.48 | cbl:CLK_1939 or cbi:CLJ_B0243 | -
UTP:uridine 5'-phosphotransferase | UTP + Uridine ⇌ UDP + H+ + UMP | cytosol | 2.7.1.48 | cbl:CLK_1939 or cbi:CLJ_B0243 | -
dCTP:uridine 5'-phosphotransferase | Uridine + dCTP ⇌ H+ + UMP + dCDP | cytosol | 2.7.1.48 | cbl:CLK_1939 or cbi:CLJ_B0243 | -
dTTP:uridine 5'-phosphotransferase | Uridine + TTP ⇌ H+ + UMP + dTDP | cytosol | 2.7.1.48 | cbl:CLK_1939 or cbi:CLJ_B0243 | -
ATP:uridine 5'-phosphotransferase | ATP + Uridine ⇌ ADP + H+ + UMP | cytosol | 2.7.1.48 | cbl:CLK_1939 or cbi:CLJ_B0243 | -
dATP:uridine 5'-phosphotransferase | dATP + Uridine ⇌ H+ + UMP + dADP | cytosol | 2.7.1.48 | cbl:CLK_1939 or cbi:CLJ_B0243 | -
dATP:cytidine 5'-phosphotransferase | dATP + Cytidine ⇌ CMP + H+ + dADP | cytosol | 2.7.1.48 | cbl:CLK_1939 or cbi:CLJ_B0243 | -
dTTP:cytidine 5'-phosphotransferase | TTP + Cytidine ⇌ dTDP + CMP + H+ | cytosol | 2.7.1.48 | cbl:CLK_1939 or cbi:CLJ_B0243 | -
Thymidylate Kinase | ATP + H+ + dTMP ⇌ ADP + dTDP | cytosol | 2.7.4.12, 2.7.4.13, 2.7.4.9 | cbj:H04402_00049 | -
Cytidylate Kinase | ATP + H+ + dCMP ⇌ dCDP + ADP | cytosol | 2.7.4.14, 2.7.4.25 | cbo:CBO1808 | -
2'-Deoxycytidine diphosphate:oxidized-thioredoxin 2'-oxidoreductase | CDP + trdrd ⇌ H2O + dCDP + trdox | cytosol | 1.17.4.1 | cbb:CLD_1761 or mtp:Mthe_1314 or cby:CLM_3178 | -
dCTP:cytidine 5'-phosphotransferase | dCTP + Cytidine ⇌ CMP + H+ + dCDP | cytosol | 2.7.1.48 | cbl:CLK_1939 or cbi:CLJ_B0243 | -
Thioredoxin Reductase (Nadph) | NADPH + H+ + trdox ⇌ NADP + trdrd | cytosol | 1.6.4.5, 1.8.1.9 | csm:CSUB8521_1088 or cby:CLM_1412 or dpb:BABL1_gene_827 or asoc:CB4_03538 or psim:KR76_26690 or cbo:CBO3433 or chy:CHY_0560 or cby:CLM_1418 | -
2'-Deoxyuridine 5'-diphosphate:oxidized-thioredoxin | UDP + trdrd ⇌ dUDP + H2O + trdox | cytosol | 1.17.4.1 | cbb:CLD_1761 or mtp:Mthe_1314 or cby:CLM_3178 | -
dUTP:cytidine 5'-phosphotransferase | dUTP + Cytidine ⇌ CMP + H+ + dUDP | cytosol | 2.7.1.48 | cbl:CLK_1939 or cbi:CLJ_B0243 | -
ATP:dUMP phosphotransferase | ATP + H+ + dUMP ⇌ ADP + dUDP | cytosol | 2.7.4.4, 2.7.4.9 | cbj:H04402_00049 | -
dGTP:cytidine 5'-phosphotransferase | dGTP + Cytidine ⇌ CMP + H+ + dGDP | cytosol | 2.7.1.48 | cbl:CLK_1939 or cbi:CLJ_B0243 | -
UTP:cytidine 5'-phosphotransferase | UTP + Cytidine ⇌ UDP + CMP + H+ | cytosol | 2.7.1.48 | cbl:CLK_1939 or cbi:CLJ_B0243 | -
ATP:cytidine 5'-phosphotransferase | ATP + Cytidine ⇌ ADP + CMP + H+ | cytosol | 2.7.1.-, 2.7.1.213, 2.7.1.48 | cbl:CLK_1939 or cbi:CLJ_B0243 | -
GTP:cytidine 5'-phosphotransferase | GTP + Cytidine ⇌ GDP + CMP + H+ | cytosol | 2.7.1.-, 2.7.1.48 | cbl:CLK_1939 or cbi:CLJ_B0243 | -
5'-Nucleotidase (Dcmp) | dCMP + H2O → Deoxycytidine + Phosphate | cytosol | 3.1.3.-, 3.1.3.5 | cby:CLM_0283 or tco:Theco_3574 or fsa:C5Q98_00870 or tki:TKV_c02870 or pib:BBD41_29180 | -
Deoxycytidine aminohydrolase | H2O + H+ + Deoxycytidine ⇌ NH3 + Deoxyuridine | cytosol | 3.5.4.14, 3.5.4.5 | cbo:CBO2947 or cba:CLB_0296 or cby:CLM_3820 | -
ATP:deoxyuridine 5'-phosphotransferase | ATP + Deoxyuridine ⇌ ADP + H+ + dUMP | cytosol | 2.7.1.21 | cby:CLM_0179 | -
5'-Nucleotidase (Dump) | dUMP + H2O → Deoxyuridine + Phosphate | cytosol | 3.1.3.5 | cby:CLM_0283 or tco:Theco_3574 or fsa:C5Q98_00870 or tki:TKV_c02870 or pib:BBD41_29180 | -
5,10-Methylenetetrahydrofolate,Nadph:Dump C-Methyltransferase | 5-10-Methylenetetrahydrofolate + FADH2 + dUMP ⇌ FAD + Tetrahydrofolate + dTMP | cytosol | 2.1.1.148 | cba:CLB_3559 | -
5'-nucleotidase (dTMP) | dTMP + H2O → Thymidine + Phosphate | cytosol | 3.1.3.35, 3.1.3.5 | cby:CLM_0283 or tco:Theco_3574 or fsa:C5Q98_00870 or tki:TKV_c02870 or pib:BBD41_29180 | -
ATP:thymidine 5'-phosphotransferase | Thymidine + ATP ⇌ dTMP + ADP + H+ | cytosol | 2.7.1.21 | cby:CLM_0179 | -
5,10-Methylenetetrahydrofolate:dUMP C-methyltransferase | 5-10-Methylenetetrahydrofolate + dUMP → dTMP + Dihydrofolate | cytosol | 2.1.1.45 | cbl:CLK_0176 | -
Dcmp Aminohydrolase | H2O + H+ + dCMP ⇌ NH3 + dUMP | cytosol | 3.5.4.12 | cbo:CBO0146 | -
Cytidine-5'-Monophosphate Phosphohydrolase | CMP + H2O → Cytidine + Phosphate | cytosol | 3.1.3.5, 3.1.3.91 | cby:CLM_0283 or tco:Theco_3574 or tki:TKV_c02870 or pib:BBD41_29180 | -
Cytidylate Kinase | ATP + CMP + H+ ⇌ CDP + ADP | cytosol | 2.7.4.14, 2.7.4.25 | cbo:CBO1808 | -
Cytidine-5'-Monophosphate Phosphoribohydrolase | H2O + CMP ⇌ Cytosine + alpha-D-Ribose 5-phosphate | cytosol | 3.2.2.10 | yin:CH53_2710 | -
Cytosine aminohydrolase | H2O + H+ + Cytosine → NH3 + Uracil | cytosol | 3.5.4.1 | loki:Lokiarch_40350 or nma:NMA1129 or cbf:CLI_2125 | -
CTP synthase | H2O + ATP + L-Glutamine + UTP → ADP + Phosphate + L-Glutamate + CTP + 2 H+ | cytosol | 6.3.4.2 | cby:CLM_0175 | -
Utp:Ammonia Ligase (Adp-Forming) | ATP + NH3 + UTP → ADP + Phosphate + CTP + 2 H+ | cytosol | 6.3.4.2 | cby:CLM_0175 | -
Dutp Pyrophosphatase | dUTP + H2O → PPi + 2 H+ + dUMP | cytosol | 3.6.1.19, 3.6.1.23 | cbo:CBO3261 or ntr:B0W44_04475 or capn:CBG49_13380 or cby:CLM_1391 | -
Dihydropyrimidinase | Hydrouracil + H2O ⇌ 3-Ureidopropanoate + H+ | cytosol | 3.5.2.2 | cby:CLM_3282 | -
Beta-ureidopropionase | H2O + 2 H+ + 3-Ureidopropanoate → CO2 + NH3 + beta-Alanine | cytosol | 3.5.1.6 | cby:CLM_0737 or rbn:RBXJA2T_00395 | -
5,6-Dihydrothymine amidohydrolase | Dihydrothymine + H2O ⇌ 3-Ureidoisobutyrate + H+ | cytosol | 3.5.2.2 | cby:CLM_3282 | -
3-Ureidoisobutyrate amidohydrolase | H2O + 2 H+ + 3-Ureidoisobutyrate → L-3-Amino-isobutyrate + CO2 + NH3 | cytosol | 3.5.1.6 | cby:CLM_0737 or rbn:RBXJA2T_00395 | -
3-Hydroxypropionate:Nadp+ Oxidoreductase | Hydracrylic acid + NADP ⇌ 3-Oxopropanoate + NADPH + H+ | cytosol | 1.1.1.-, 1.1.1.298 | aaw:AVL56_08750 or bbw:BDW_04535 | -
Ureidoacrylate Amidohydrolase | (2Z)-3-(carbamoylamino)prop-2-enoate + H2O → (2Z)-3-aminoprop-2-enoate + H+ + Carbamate | cytosol | 3.5.1.110 | pud:G9Q38_00435 | -
2',3'-Cyclic UMP 3'-nucleotidohydrolase | 2',3'-Cyclic UMP + H2O ⇌ 3'-UMP + H+ | cytosol | 3.1.4.16 | tki:TKV_c02870 | -
3'-nucleotidase (3'-UMP) | H2O + 3'-UMP → Phosphate + Uridine | cytosol | 3.1.3.6 | tki:TKV_c02870 | -
2',3'-Cyclic CMP 3'-nucleotidohydrolase | 2',3'-Cyclic CMP + H2O ⇌ 3'-CMP + H+ | cytosol | 3.1.4.16 | tki:TKV_c02870 | -
3'-nucleotidase (3'-cMP) | H2O + 3'-CMP → Phosphate + Cytidine | cytosol | 3.1.3.6 | tki:TKV_c02870 | -
ODCase | H+ + Orotidylic acid → CO2 + UMP | cytosol | 4.1.1.23 | cbo:CBO3238 | -

Genes: cbo:CBO0145, cbo:CBO1478, cbi:CLJ_B3048, cby:CLM_2002, cby:CLM_2001, cbo:CBO2723, haxi:HAALTHF_04080n, cby:CLM_0283, tco:Theco_3574, fsa:C5Q98_00870, tki:TKV_c02870, pib:BBD41_29180, cbo:CBO1808, cbo:CBO2433, cby:CLM_2024, cby:CLM_3593, cby:CLM_2025, cba:CLB_3559, yin:CH53_2710, cby:CLM_0175, csm:CSUB8521_1088, cby:CLM_1412, dpb:BABL1_gene_827, asoc:CB4_03538, psim:KR76_26690, cbo:CBO3433, chy:CHY_0560, cby:CLM_1418, tsu:Tresu_2513, cby:CLM_3648, abut:Ami103574_10045, cbo:CBO2947, cba:CLB_0296, cby:CLM_3820, cby:CLM_1320, cbo:CBO3261, ntr:B0W44_04475, capn:CBG49_13380, cby:CLM_1391, cbl:CLK_0176, cbo:CBO3241, cbo:CBO3240, smag:AN936_04810, cbb:CLD_1761, mtp:Mthe_1314, cby:CLM_3178, pmk:MDS_4192, alw:FOB21_00670, loki:Lokiarch_40350, nma:NMA1129, cbf:CLI_2125, cby:CLM_3282, cby:CLM_3182, cbi:CLJ_B3047, cbo:CBO3239, cby:CLM_3647, cbo:CBO0146, aaw:AVL56_08750, bbw:BDW_04535, cbl:CLK_1939, cbi:CLJ_B0243, cbf:CLI_1250, cby:CLM_1929, pud:G9Q38_00435, cby:CLM_0737, rbn:RBXJA2T_00395, cbj:H04402_00049, cbo:CBO3238, cby:CLM_0179